One subsystem of 1163741.3 (emmamglass/PATHGENN), a genome-scale metabolic model of Helicobacter pylori Shi169: 6 reactions and 7 genes.
The model file names no subsystems; reactions are grouped by the subsystem or pathway that their identifiers have in BiGG, VMH, KEGG or MetaCyc, so a group may be only a fragment of its pathway.
The model names genes by KEGG entries, such as hhq:HPSH169_03445. These are probably homologs, not this organism's own genes.

1. Phenylalanine Transaminase, EC 2.6.1.1, 2.6.1.5, 2.6.1.57
   Phenylpyruvate + L-Glutamate ⇌ L-Phenylalanine + 2-Oxoglutarate  (cytosol)
   Genes: hhq:HPSH169_03445 or mdv:C5Q96_00430

2. 2-phenylacetamide amidohydrolase, EC 3.5.1.4
   2-Phenylacetamide + H2O + H+ ⇌ PACT + NH3  (cytosol)
   Genes: hhp:HPSH112_01770 or vei:Veis_0353

3. Phenylacetate-Coa Ligase, EC 6.2.1.30
   ATP + CoA + PACT → Phenylacetyl-CoA + PPi + AMP + 2 H+  (cytosol)
   Genes: dwd:DSCW_47150

4. 2-hydroxy-6-ketononotrienedioate hydrolase, EC 3.7.1.-, 3.7.1.14
   2-Hydroxy-6-ketononatrienedioate + H2O → H+ + Fumarate + Oxopent-4-enoate  (cytosol)
   Genes: crx:CRECT_1183

5. 2-oxopent-4-enoate hydratase, EC 4.2.1.80
   Oxopent-4-enoate + H2O ⇌ 4-Hydroxy-2-oxovalerate  (cytosol)
   Genes: ebw:BWG_0239

6. 2-Hydroxy-6-Oxonona-2,4-Diene-1,9-Dioate Succinylhydrolase, EC 3.7.1.-, 3.7.1.14
   2-Hydroxy-6-oxonona-2,4-diene-1,9-dioate + H2O → Succinate + H+ + Oxopent-4-enoate  (cytosol)
   Genes: crx:CRECT_1183

Subsystem: Phenylalanine metabolism